consensus_com (YunliEricHsieh/IMIC): Reactions with no subsystem (part 143 of 162)
Organism: an organism or community that the file does not name
46886 reactions and 11786 genes.

41021. MNXR192675_c5_r
   MNXM3060 + MNXM1107672 → H2O + MNXM63489  (cytosol_5)
   Genes: HLX47_RS06490 and HLX47_RS10295

41022. MNXR192675_c5
   H2O + MNXM63489 → MNXM3060 + MNXM1107672  (cytosol_5)
   Genes: HLX47_RS06490 and HLX47_RS10295

41023. MNXR152964_c5_r
   MNXM59271 + MNXM90585 → H2O + MNXM737949  (cytosol_5)
   Genes: HLX47_RS06490 and HLX47_RS10295

41024. MNXR152964_c5
   H2O + MNXM737949 → MNXM59271 + MNXM90585  (cytosol_5)
   Genes: HLX47_RS06490 and HLX47_RS10295

41025. MNXR192670_c5
   H2O + MNXM59271 → MNXM1107671 + MNXM1105731  (cytosol_5)
   Genes: HLX47_RS08120

41026. MNXR152901_c5
   H2O + MNXM739017 → MNXM1105935 + MNXM737948  (cytosol_5)

41027. MNXR152965_c5
   H2O + MNXM737948 → MNXM1105731 + MNXM734072  (cytosol_5)
   Genes: HLX47_RS08120

41028. MNXR152961_c5
   H2O + MNXM734072 → MNXM1107671 + MNXM90585  (cytosol_5)

41029. MNXR95815_c5
   H2O + MNXM4428 → MNXM26 + MNXM729302  (cytosol_5)
   Genes: HLX47_RS11825 or HLX47_RS12770

41030. MNXR137142_c5
   H2O + MNXM8670 → MNXM1 + MNXM29 + MNXM114  (cytosol_5)
   Genes: HLX47_RS02845

41031. MNXR154648_c5
   H2O + MNXM1094047 → MNXM741173 + MNXM114 + MNXM1107769  (cytosol_5)
   Genes: HLX47_RS02845

41032. MNXR154649_c5
   H2O + MNXM1093318 → MNXM741173 + MNXM29 + MNXM1106164  (cytosol_5)
   Genes: HLX47_RS02845

41033. MNXR154650_c5
   H2O + MNXM1093069 → MNXM37 + 2 MNXM29  (cytosol_5)
   Genes: HLX47_RS02845

41034. MNXR154651_c5
   H2O + MNXM1094117 → MNXM741173 + MNXM29 + MNXM737787  (cytosol_5)
   Genes: HLX47_RS02845

41035. MNXR151645_c5
   H2O + MNXM733261 → MNXM1 + MNXM1170  (cytosol_5)

41036. MNXR151156_c5
   H2O + MNXM1107797 → MNXM1105858 + MNXM1137670  (cytosol_5)
   Genes: HLX47_RS09380 or HLX47_RS09225

41037. MNXR152136_e5
   H2O + MNXM730508 → D-Glucose + Methanol  (extracellular space)
   Genes: HLX47_RS09230

41038. MNXR96248_e5
   H2O + MNXM10816 → D-Glucose + Methanol  (extracellular space)
   Genes: HLX47_RS09230

41039. MNXR96704_c5
   H2O + MNXM1547 → MNXM1 + MNXM90 + MNXM58  (cytosol_5)

41040. MNXR136761_c5
   MNXM90 + MNXM601 → MNXM457 + MNXM765  (cytosol_5)
   Genes: HLX47_RS05585

41041. MNXR96948_e5
   4 H+ + 4 Cu+ + O2 → 4 Copper + 2 H2O  (extracellular space)

41042. MNXR153570_c5
   H2O + MNXM725918 → MNXM1105858 + MNXM1105810  (cytosol_5)
   Genes: HLX47_RS11855

41043. MNXR99957_c5
   MNXM1734 → H2O + MNXM1627  (cytosol_5)

41044. MNXR100410_c5
   H2O + MNXM367 → MNXM1 + MNXM90 + MNXM66  (cytosol_5)
   Genes: HLX47_RS00250

41045. MNXR100410_e5
   Sn-Glycero-3-phosphocholine + H2O → H+ + Glycerol 3-phosphate + Choline  (extracellular space)
   Genes: HLX47_RS05345 or HLX47_RS09965 or HLX47_RS10700 or HLX47_RS11100

41046. MNXR145117_e5
   Glycerophosphoserine + H2O → H+ + Glycerol 3-phosphate + L-Serine  (extracellular space)
   Genes: HLX47_RS05345 or HLX47_RS09965 or HLX47_RS10700 or HLX47_RS11100

41047. MNXR189644_c5
   H2O + MNXM1517 → MNXM1 + MNXM66 + MNXM1105941  (cytosol_5)
   Genes: HLX47_RS05345 or HLX47_RS09965 or HLX47_RS10700 or HLX47_RS11100

41048. MNXR189644_e5
   Sn-Glycero-3-phospho-1-inositol + H2O → H+ + Myo-Inositol + Glycerol 3-phosphate  (extracellular space)

41049. MNXR100136_e5
   Reduced glutathione + H2O → Cys Gly + L-Glutamate  (extracellular space)
   Genes: HLX47_RS06370

41050. MNXR145403_c5
   H2O + MNXM1104432 → MNXM1137670 + MNXM1108175  (cytosol_5)
   Genes: HLX47_RS09180

41051. MNXR101183_c5
   MNXM34808 + H2O → MNXM1 + MNXM402 + MNXM1106082  (cytosol_5)
   Genes: HLX47_RS08100

41052. MNXR145114_c5
   H2O + MNXM1106082 → MNXM1 + MNXM66 + MNXM218  (cytosol_5)
   Genes: HLX47_RS00250

41053. MNXR101185_c5
   MNXM3447 + H2O → MNXM1 + MNXM1107981 + MNXM1106082  (cytosol_5)
   Genes: HLX47_RS08100

41054. MNXR101187_c5
   MNXM3448 + H2O → MNXM1 + MNXM1107900 + MNXM1106082  (cytosol_5)
   Genes: HLX47_RS08100

41055. MNXR101190_c5
   MNXM3450 + H2O → MNXM1 + MNXM402 + MNXM1106891  (cytosol_5)
   Genes: HLX47_RS08100

41056. MNXR101192_c5
   MNXM3452 + H2O → MNXM1 + MNXM1107981 + MNXM1106891  (cytosol_5)
   Genes: HLX47_RS08100

41057. MNXR101194_c5
   MNXM3453 + H2O → MNXM1 + MNXM1107900 + MNXM1106891  (cytosol_5)
   Genes: HLX47_RS08100

41058. MNXR151709_c5
   MNXM4641 → MNXM727819  (cytosol_5)
   Genes: HLX47_RS13265

41059. MNXR145560_e5
   Two linked disacharide pentapeptide murein units (uncrosslinked, middle of chain) → D-Alanine + Two disacharide linked murein units, pentapeptide crosslinked tetrapeptide (A2pm->D-ala) (middle of chain)  (extracellular space)
   Genes: HLX47_RS11145

41060. MNXR152188_e5
   Two linked disacharide pentapeptide murein units (uncrosslinked, middle of chain) → D-Alanyl-D-alanine + Two disacharide linked murein units, pentapeptide corsslinked tripeptide (A2pm->A2pm) (middle of chain)  (extracellular space)
   Genes: HLX47_RS11145

41061. MNXR102543_c5
   MNXM2074 + H2O → MNXM9 + MNXM222  (cytosol_5)
   Genes: HLX47_RS01205 or HLX47_RS04295

41062. MNXR102974_e5
   Phosphatidylethanolamine (didodecanoyl, n-C12:0) + H2O → H+ + Dodecanoate (n-C12:0) + MNXM34808  (extracellular space)

41063. MNXR102976_e5
   Phosphatidylethanolamine (ditetradec-7-enoyl, n-C14:1) + H2O → H+ + Tetradecenoate (n-C14:1) + MNXM3447  (extracellular space)

41064. MNXR102978_e5
   Phosphatidylethanolamine (dihexadec-9enoyl, n-C16:1) + H2O → H+ + Hexadecenoate (n-C16:1) + 2-Acyl-sn-glycero-3-phosphoethanolamine (n-C16:1)  (extracellular space)

41065. MNXR143330_c5
   H2O + MNXM1108339 → MNXM1105810 + MNXM1103964  (cytosol_5)
   Genes: HLX47_RS11855

41066. MNXR190480_c5
   H2O + MNXM3356 → MNXM1855 + MNXM1105858  (cytosol_5)
   Genes: HLX47_RS09380

41067. MNXR189862_c5
   H2O + MNXM1104180 → MNXM1137670 + MNXM1105810  (cytosol_5)
   Genes: HLX47_RS11855

41068. MNXR192042_c5
   H2O + MNXM448 → MNXM1105858 + MNXM1137670  (cytosol_5)
   Genes: HLX47_RS07860

41069. MNXR190172_c5
   H2O + MNXM1106005 → 2 MNXM1105935  (cytosol_5)
   Genes: HLX47_RS05150

41070. MNXR146825_c5
   H2O + MNXM726888 → 2 MNXM1105026  (cytosol_5)
   Genes: HLX47_RS09380 or HLX47_RS09230 or HLX47_RS09225

41071. MNXR105306_c5
   H2O + MNXM1091725 → MNXM20 + MNXM729302  (cytosol_5)
   Genes: HLX47_RS11825

41072. MNXR151542_c5
   H2O + MNXM726888 → 2 MNXM1137670  (cytosol_5)
   Genes: HLX47_RS09380 or HLX47_RS09230 or HLX47_RS09225

41073. MNXR106485_c5
   H2O + MNXM1091726 → MNXM729302 + MNXM46  (cytosol_5)
   Genes: HLX47_RS11825

41074. MNXR146419_c5
   H2O + MNXM1104180 → MNXM1137670 + MNXM729613  (cytosol_5)
   Genes: HLX47_RS02730 or HLX47_RS07860 or HLX47_RS11855

41075. MNXR189729_c5
   H2O + MNXM2063 → MNXM9 + MNXM1105941  (cytosol_5)
   Genes: HLX47_RS10030

41076. MNXR99706_c5
   H2O + MNXM739483 → MNXM1 + MNXM729595 + MNXM737340  (cytosol_5)
   Genes: HLX47_RS10650

41077. MNXR107063_c5
   H2O + MNXM1819 → MNXM729302 + MNXM331  (cytosol_5)
   Genes: HLX47_RS01790 and HLX47_RS05070 and HLX47_RS10220 and HLX47_RS11570

41078. MNXR189045_c5
   H2O + MNXM1106813 → MNXM9 + MNXM1104434  (cytosol_5)
   Genes: HLX47_RS09180

41079. MNXR132724_c5
   H2O + MNXM1104434 → MNXM1137670 + MNXM1108176  (cytosol_5)
   Genes: HLX47_RS09180

41080. MNXR189695_c5
   H2O + MNXM1104434 → MNXM1105027 + MNXM1108176  (cytosol_5)
   Genes: HLX47_RS09180

41081. MNXR173466_c5
   H2O + MNXM1104434 → MNXM112 + MNXM1105027  (cytosol_5)
   Genes: HLX47_RS09180

41082. MNXR173471_c5
   H2O + MNXM1104434 → MNXM112 + MNXM1105026  (cytosol_5)
   Genes: HLX47_RS09180

41083. MNXR147661_c5
   MNXM732477 → H2O + MNXM727325  (cytosol_5)
   Genes: HLX47_RS07765 or HLX47_RS11915

41084. MNXR147685_c5
   MNXM1836 → H2O + MNXM727325  (cytosol_5)
   Genes: HLX47_RS07765 or HLX47_RS11915

41085. MNXR103265_c5
   H2O + MNXM4752 → MNXM9 + MNXM694  (cytosol_5)
   Genes: HLX47_RS12465

41086. MNXR105353_c5
   H2O + MNXM3867 → MNXM9 + MNXM526  (cytosol_5)
   Genes: HLX47_RS04265 or HLX47_RS09290

41087. MNXR102070_c5
   2 H2O + MNXM1746 → MNXM729302 + MNXM383  (cytosol_5)
   Genes: HLX47_RS01905

41088. MNXR154639_c5
   H2O + MNXM2239 → MNXM729302 + MNXM383  (cytosol_5)
   Genes: HLX47_RS11615

41089. MNXR154640_c5
   H2O + MNXM2617 → MNXM729302 + MNXM1312  (cytosol_5)
   Genes: HLX47_RS11615

41090. MNXR100467_c5
   H2O + MNXM1312 → MNXM192 + MNXM117  (cytosol_5)
   Genes: HLX47_RS06890

41091. MNXR148076_c5
   H2O + MNXM1106813 → MNXM1103987 + MNXM1105026  (cytosol_5)
   Genes: HLX47_RS09380 or HLX47_RS09230 or HLX47_RS09225

41092. MNXR148588_c5
   H2O + MNXM1104521 → MNXM1105934 + MNXM729462  (cytosol_5)
   Genes: HLX47_RS05150

41093. MNXR148978_c5
   H2O + MNXM734902 → MNXM1105026 + MNXM1103441  (cytosol_5)
   Genes: HLX47_RS09180

41094. MNXR190732_c5
   H2O + MNXM1103327 → MNXM1137670 + MNXM1107777  (cytosol_5)
   Genes: HLX47_RS09380 or HLX47_RS09230 or HLX47_RS09225

41095. MNXR149128_c5
   H2O + MNXM1104127 → MNXM1108176 + MNXM1104129  (cytosol_5)
   Genes: HLX47_RS09180

41096. MNXR148201_c5
   H2O + MNXM1104129 → MNXM732114 + MNXM1105934  (cytosol_5)
   Genes: HLX47_RS05150

41097. MNXR134360_c5
   H2O + MNXM732114 → MNXM112 + MNXM728861  (cytosol_5)
   Genes: HLX47_RS09180

41098. MNXR148116_c5
   H2O + MNXM732114 → MNXM1108176 + MNXM728861  (cytosol_5)
   Genes: HLX47_RS09180

41099. MNXR173333_c5
   H2O + MNXM732114 → MNXM1108175 + MNXM728861  (cytosol_5)
   Genes: HLX47_RS09180

41100. MNXR173336_c5
   H2O + MNXM1104129 → MNXM732114 + MNXM2543  (cytosol_5)
   Genes: HLX47_RS05150

41101. MNXR109345_c5
   H2O + MNXM3356 → MNXM1855 + MNXM1105856  (cytosol_5)
   Genes: HLX47_RS09380 or HLX47_RS09230 or HLX47_RS09225

41102. MNXR109508_c5
   H2O + MNXM1811 → MNXM117 + MNXM1852  (cytosol_5)
   Genes: HLX47_RS06890

41103. MNXR191991_c5
   MNXM1107905 → MNXM13 + MNXM1106156  (cytosol_5)
   Genes: HLX47_RS10575

41104. MNXR95816_c5
   H2O + MNXM3208 → MNXM729302 + MNXM728199  (cytosol_5)
   Genes: HLX47_RS11615

41105. MNXR109682_c5
   H2O + MNXM1545 → MNXM729302 + MNXM1122  (cytosol_5)
   Genes: HLX47_RS11615

41106. MNXR109702_c5
   H2O + MNXM1092627 → MNXM729302 + MNXM217  (cytosol_5)
   Genes: HLX47_RS11615

41107. MNXR109703_c5
   2 H2O + MNXM3919 → MNXM729302 + MNXM217  (cytosol_5)
   Genes: HLX47_RS01905

41108. MNXR149859_c5
   H2O + MNXM737914 → MNXM1 + MNXM9 + MNXM730849  (cytosol_5)
   Genes: HLX47_RS10030

41109. MNXR106363_c5
   H2O + MNXM7311 → 2 MNXM95327  (cytosol_5)
   Genes: HLX47_RS09845

41110. MNXR135237_c5
   H2O + MNXM731053 → MNXM1137670 + MNXM162349  (cytosol_5)
   Genes: HLX47_RS09380 or HLX47_RS09230 or HLX47_RS09225

41111. MNXR148454_c5
   H2O + MNXM731274 → MNXM729302 + MNXM739620  (cytosol_5)
   Genes: HLX47_RS11615

41112. MNXR135277_c5
   H2O + MNXM734337 → MNXM741173 + MNXM726751  (cytosol_5)
   Genes: HLX47_RS07615

41113. MNXR149043_c5
   H2O + MNXM7214 → MNXM1137670 + MNXM728224  (cytosol_5)
   Genes: HLX47_RS09380 or HLX47_RS09230 or HLX47_RS09225

41114. MNXR149878_c5
   H2O + MNXM147018 → MNXM9 + MNXM1105941  (cytosol_5)
   Genes: HLX47_RS10030

41115. MNXR145118_c5
   H2O + MNXM741695 → MNXM1 + MNXM737787 + MNXM66  (cytosol_5)
   Genes: HLX47_RS00250 or HLX47_RS10700

41116. MNXR189594_c5
   H2O + MNXM5970 → MNXM1104679 + MNXM88342  (cytosol_5)

41117. MNXR135998_c5
   MNXM83848 → MNXM1 + MNXM1104173  (cytosol_5)
   Genes: HLX47_RS06930

41118. MNXR111706_c5
   H2O + MNXM3650 → MNXM1105765 + MNXM2129  (cytosol_5)
   Genes: HLX47_RS05155

41119. MNXR188754_c5
   H2O + MNXM1103962 → 2 MNXM1 + MNXM727276 + MNXM2976  (cytosol_5)

41120. MNXR153474_c5
   H2O + MNXM735506 → 2 MNXM1 + MNXM727276 + MNXM1108069  (cytosol_5)

41121. MNXR153479_c5
   H2O + MNXM741812 → 2 MNXM1 + MNXM727276 + MNXM1108303  (cytosol_5)

41122. MNXR191312_c5
   H2O + MNXM1105681 → 2 MNXM1 + MNXM727276 + MNXM727959  (cytosol_5)

41123. MNXR190990_c5
   H2O + MNXM1104071 → 2 MNXM1 + MNXM727276 + MNXM3995  (cytosol_5)

41124. MNXR189199_c5
   H2O + MNXM1104037 → 2 MNXM1 + MNXM727276 + MNXM5607  (cytosol_5)

41125. MNXR146771_c5
   H2O + MNXM1104493 → 2 MNXM1 + MNXM727276 + MNXM1107770  (cytosol_5)

41126. MNXR111800_c5
   H2O + MNXM6129 → MNXM1 + MNXM11 + MNXM3196  (cytosol_5)
   Genes: HLX47_RS09845

41127. MNXR111815_c5
   H2O + MNXM7773 → MNXM1105765 + MNXM735019  (cytosol_5)
   Genes: HLX47_RS05155

41128. MNXR111784_c5
   H2O + MNXM8368 → MNXM13 + MNXM6115 + MNXM12601  (cytosol_5)
   Genes: HLX47_RS00325

41129. MNXR123344_c5
   H2O + MNXM40494 → MNXM1108206 + MNXM1105732  (cytosol_5)
   Genes: HLX47_RS10785

41130. MNXR123343_c5
   H2O + MNXM55287 → MNXM29 + MNXM738804  (cytosol_5)
   Genes: HLX47_RS10785

41131. MNXR140947_c5
   H2O + MNXM731366 → MNXM1108206 + MNXM29  (cytosol_5)
   Genes: HLX47_RS10785

41132. MNXR123345_c5
   H2O + MNXM40495 → MNXM37 + MNXM1105732  (cytosol_5)
   Genes: HLX47_RS10785

41133. MNXR123346_c5
   H2O + MNXM15783 → MNXM1105732 + MNXM29  (cytosol_5)
   Genes: HLX47_RS10785

41134. MNXR123347_c5
   H2O + MNXM40496 → MNXM1105732 + MNXM1107769  (cytosol_5)
   Genes: HLX47_RS10785

41135. MNXR123348_c5
   H2O + MNXM729872 → MNXM1105732 + MNXM1106761  (cytosol_5)
   Genes: HLX47_RS10785

41136. MNXR123351_c5
   H2O + MNXM55276 → MNXM37 + MNXM29  (cytosol_5)
   Genes: HLX47_RS10785

41137. MNXR173074_c5
   H2O + MNXM1106005 → 2 MNXM2138  (cytosol_5)
   Genes: HLX47_RS05150

41138. MNXR146826_c5
   H2O + MNXM726890 → 2 MNXM1105026  (cytosol_5)
   Genes: HLX47_RS09380 or HLX47_RS09230 or HLX47_RS09225

41139. MNXR173093_c5
   H2O + MNXM726889 → 2 MNXM1105027  (cytosol_5)
   Genes: HLX47_RS09380 or HLX47_RS09230 or HLX47_RS09225

41140. MNXR173117_c5
   H2O + MNXM1104180 → MNXM1105026 + MNXM729613  (cytosol_5)
   Genes: HLX47_RS02730 or HLX47_RS07860

41141. MNXR173118_c5
   H2O + MNXM1104180 → MNXM1105027 + MNXM729613  (cytosol_5)
   Genes: HLX47_RS02730 or HLX47_RS07860

41142. MNXR146364_c5
   H2O + MNXM1104180 → MNXM1105810 + MNXM1105027  (cytosol_5)
   Genes: HLX47_RS11855

41143. MNXR173121_c5
   H2O + MNXM448 → MNXM1105856 + MNXM1105026  (cytosol_5)
   Genes: HLX47_RS02730 or HLX47_RS07860

41144. MNXR173123_c5
   H2O + MNXM1107797 → MNXM1105856 + MNXM1105026  (cytosol_5)
   Genes: HLX47_RS09380 or HLX47_RS09230 or HLX47_RS09225

41145. MNXR166555_c5
   H2O + MNXM734837 → MNXM112 + MNXM1105026  (cytosol_5)
   Genes: HLX47_RS09180

41146. MNXR169131_c5
   H2O + MNXM1104521 → MNXM729462 + MNXM2543  (cytosol_5)
   Genes: HLX47_RS05150

41147. MNXR173405_c5
   H2O + MNXM7214 → MNXM1105026 + MNXM728224  (cytosol_5)
   Genes: HLX47_RS09380 or HLX47_RS09230 or HLX47_RS09225

41148. MNXR173406_c5
   H2O + MNXM7214 → MNXM1105027 + MNXM728224  (cytosol_5)
   Genes: HLX47_RS09380 or HLX47_RS09230 or HLX47_RS09225

41149. MNXR166700_c5
   H2O + MNXM1103327 → MNXM1105026 + MNXM1107777  (cytosol_5)
   Genes: HLX47_RS09380 or HLX47_RS09230 or HLX47_RS09225

41150. MNXR173408_c5
   H2O + MNXM1103327 → MNXM1105027 + MNXM1107777  (cytosol_5)
   Genes: HLX47_RS09380 or HLX47_RS09230 or HLX47_RS09225

41151. MNXR173413_c5
   H2O + MNXM1104127 → MNXM112 + MNXM1104129  (cytosol_5)
   Genes: HLX47_RS09180

41152. MNXR190381_c5
   H2O + MNXM1104127 → MNXM1108175 + MNXM1104129  (cytosol_5)
   Genes: HLX47_RS09180

41153. MNXR173460_c5
   H2O + MNXM94643 → MNXM1105026  (cytosol_5)
   Genes: HLX47_RS09380 or HLX47_RS09230 or HLX47_RS09225

41154. MNXR119263_c5
   H2O + MNXM3650 → MNXM2129 + MNXM728682  (cytosol_5)
   Genes: HLX47_RS05155

41155. MNXR173554_c5
   H2O + MNXM7773 → MNXM735019 + MNXM728682  (cytosol_5)
   Genes: HLX47_RS05155

41156. MNXR151354_c5
   H2O + MNXM1104008 → MNXM1105999 + MNXM731834  (cytosol_5)
   Genes: HLX47_RS04250

41157. MNXR118016_c5
   H2O + MNXM74779 → MNXM9 + MNXM73875  (cytosol_5)

41158. MNXR116605_c5
   H2O + MNXM19501 → MNXM1 + MNXM9 + MNXM1105941  (cytosol_5)
   Genes: HLX47_RS10030

41159. MNXR116606_c5
   H2O + MNXM6056 → MNXM9 + MNXM1105941  (cytosol_5)
   Genes: HLX47_RS10030

41160. MNXR122463_c5
   H2O + MNXM11529 → MNXM9 + MNXM1108092  (cytosol_5)
   Genes: HLX47_RS04265 or HLX47_RS09290

41161. MNXR180961_c5
   H2O + MNXM734837 → MNXM1137670 + MNXM1108176  (cytosol_5)
   Genes: HLX47_RS09180

41162. MNXR182088_c5
   H2O + MNXM739998 → MNXM9 + MNXM737493  (cytosol_5)

41163. MNXR182089_c5
   H2O + MNXM734045 → MNXM9 + MNXM734042  (cytosol_5)

41164. MNXR182090_c5
   H2O + MNXM1108462 → MNXM9 + MNXM739992  (cytosol_5)

41165. MNXR119576_c5
   MNXM1100579 + MNXM114455 → MNXM11 + MNXM1100527  (cytosol_5)
   Genes: HLX47_RS06610

41166. rxn90034_c5
   6 H2O + cpd90008 → 6 Maltose + D-Glucose  (extracellular space)
   Genes: HLX47_RS02730 or HLX47_RS07860

41167. rxn90112_c5
   499 H2O + cpd90020 → 500 D-Glucose  (extracellular space)
   Genes: HLX47_RS09380 or HLX47_RS09230 or HLX47_RS09225

41168. MNXR110387_c5
   MNXM1805 → MNXM13 + MNXM114184  (cytosol_5)

41169. MNXR173297_c5
   H2O + MNXM114184 → MNXM584  (cytosol_5)
   Genes: HLX47_RS07660

41170. MNXR94724_c5
   H2O + MNXM3148 → MNXM1 + MNXM2182  (cytosol_5)
   Genes: HLX47_RS10400

41171. MNXR95853_c5
   MNXM916 → MNXM1 + H2O + MNXM911  (cytosol_5)

41172. MNXR190422_c5
   H2O + MNXM3150 → MNXM1 + MNXM1102189  (cytosol_5)
   Genes: HLX47_RS10400

41173. MNXR108820_c5
   MNXM1873 → MNXM1 + H2O + MNXM480  (cytosol_5)

41174. MNXR135887_c5
   H2O + MNXM146502 → MNXM1 + MNXM1106891 + MNXM83847  (cytosol_5)
   Genes: HLX47_RS00210 and HLX47_RS08100 and HLX47_RS11305

41175. MNXR110012_c5
   H2O + MNXM1137 → MNXM1 + MNXM13 + MNXM114184  (cytosol_5)

41176. MNXR135882_c5
   H2O + MNXM146497 → MNXM1 + MNXM734941 + MNXM83847  (cytosol_5)
   Genes: HLX47_RS00210 and HLX47_RS08100 and HLX47_RS11305

41177. MNXR146201_c5
   MNXM728213 → H2O + MNXM555  (cytosol_5)

41178. MNXR190420_c5
   H2O + MNXM2598 → MNXM1 + MNXM1102173  (cytosol_5)
   Genes: HLX47_RS10400

41179. MNXR152593_c5
   H2O + MNXM733912 → MNXM1 + MNXM2183  (cytosol_5)
   Genes: HLX47_RS10400

41180. MNXR135863_c5
   H2O + MNXM5490 → 2 MNXM1 + MNXM66 + MNXM83847  (cytosol_5)
   Genes: HLX47_RS00210 and HLX47_RS08100 and HLX47_RS11305

41181. MNXR134600_c5
   H2O + MNXM1137 → MNXM1 + MNXM13 + MNXM738834  (cytosol_5)

41182. MNXR95769_c5
   H2O + MNXM738834 → MNXM1 + MNXM584  (cytosol_5)
   Genes: HLX47_RS07660

41183. MNXR107498_c5
   H2O + MNXM91795 → MNXM1 + MNXM584  (cytosol_5)
   Genes: HLX47_RS07660

41184. MNXR152897_c8
   H2O + MNXM739017 → MNXM59271 + MNXM3060  (cytosol_8)
   Genes: HLX50_07405 or HLX50_17060

41185. MNXR190619_c8
   H2O + MNXM3060 → MNXM1105935 + MNXM90585  (cytosol_8)

41186. MNXR152962_c8_r
   MNXM90585 + MNXM1107672 → H2O + MNXM734073  (cytosol_8)
   Genes: HLX50_07405 or HLX50_20430

41187. MNXR152962_c8
   H2O + MNXM734073 → MNXM90585 + MNXM1107672  (cytosol_8)
   Genes: HLX50_07405 or HLX50_20430

41188. MNXR192675_c8_r
   MNXM3060 + MNXM1107672 → H2O + MNXM63489  (cytosol_8)
   Genes: HLX50_07405 or HLX50_20430

41189. MNXR192674_c8
   H2O + MNXM63489 → MNXM1107671 + MNXM3060  (cytosol_8)
   Genes: HLX50_07405 or HLX50_17060

41190. MNXR192675_c8
   H2O + MNXM63489 → MNXM3060 + MNXM1107672  (cytosol_8)
   Genes: HLX50_07405 or HLX50_20430

41191. MNXR152964_c8_r
   MNXM59271 + MNXM90585 → H2O + MNXM737949  (cytosol_8)
   Genes: HLX50_07405 or HLX50_20430

41192. MNXR152964_c8
   H2O + MNXM737949 → MNXM59271 + MNXM90585  (cytosol_8)
   Genes: HLX50_07405 or HLX50_20430

41193. MNXR152901_c8
   H2O + MNXM739017 → MNXM1105935 + MNXM737948  (cytosol_8)

41194. MNXR152963_c8
   H2O + MNXM737948 → MNXM59271 + MNXM90585  (cytosol_8)
   Genes: HLX50_07405 or HLX50_17060

41195. MNXR152965_c8
   H2O + MNXM737948 → MNXM1105731 + MNXM734072  (cytosol_8)

41196. MNXR152961_c8
   H2O + MNXM734072 → MNXM1107671 + MNXM90585  (cytosol_8)
   Genes: HLX50_07405 or HLX50_17060

41197. MNXR137142_c8
   H2O + MNXM8670 → MNXM1 + MNXM114 + MNXM29  (cytosol_8)
   Genes: HLX50_06125

41198. MNXR154649_c8
   H2O + MNXM1093318 → MNXM29 + MNXM741173 + MNXM1106164  (cytosol_8)
   Genes: HLX50_06125

41199. MNXR154650_c8
   H2O + MNXM1093069 → 2 MNXM29 + MNXM37  (cytosol_8)
   Genes: HLX50_06125

41200. MNXR154651_c8
   H2O + MNXM1094117 → MNXM29 + MNXM741173 + MNXM737787  (cytosol_8)
   Genes: HLX50_06125

41201. MNXR154660_c8
   H2O + MNXM1092541 → MNXM1105732 + MNXM1107769  (cytosol_8)
   Genes: HLX50_07235 or HLX50_22625

41202. MNXR154661_c8
   H2O + MNXM1092542 → MNXM1105732 + MNXM1106762  (cytosol_8)
   Genes: HLX50_07235 or HLX50_22625

41203. MNXR154662_c8
   H2O + MNXM1092543 → MNXM1105732 + MNXM142  (cytosol_8)
   Genes: HLX50_07235 or HLX50_22625

41204. MNXR154663_c8
   H2O + MNXM1092544 → MNXM1105732 + MNXM741553  (cytosol_8)
   Genes: HLX50_07235 or HLX50_22625

41205. MNXR154664_c8
   H2O + MNXM1093067 → MNXM29 + MNXM37  (cytosol_8)
   Genes: HLX50_07235 or HLX50_22625

41206. MNXR154665_c8
   H2O + MNXM1093068 → MNXM29 + MNXM741173  (cytosol_8)
   Genes: HLX50_07235 or HLX50_22625

41207. MNXR154666_c8
   H2O + MNXM1093070 → MNXM29 + MNXM738804  (cytosol_8)
   Genes: HLX50_07235 or HLX50_22625

41208. MNXR154667_c8
   H2O + MNXM1093071 → MNXM29 + MNXM737787  (cytosol_8)
   Genes: HLX50_07235 or HLX50_22625

41209. MNXR154668_c8
   H2O + MNXM1093180 → MNXM29 + MNXM1107769  (cytosol_8)
   Genes: HLX50_07235 or HLX50_22625

41210. MNXR154669_c8
   H2O + MNXM1093181 → 2 MNXM1107769  (cytosol_8)
   Genes: HLX50_07235 or HLX50_22625

41211. MNXR152982_c8
   H2O + MNXM739962 → MNXM114 + MNXM29  (cytosol_8)
   Genes: HLX50_07235 or HLX50_22625

41212. MNXR95940_e8
   H+ + L-Arginine → CO2 + Agmatine  (extracellular space)
   Genes: HLX50_04540

41213. MNXR96799_c8
   MNXM11903 → MNXM1 + MNXM8372 + MNXM726712  (cytosol_8)
   Genes: HLX50_12155

41214. MNXR151670_e8
   Thiosulfate + Hydrogen cyanide → H+ + Thiocyanate + Sulfite  (extracellular space)
   Genes: HLX50_21775

41215. MNXR153570_c8
   H2O + MNXM725918 → MNXM1105810 + MNXM1105858  (cytosol_8)

41216. MNXR99852_c8
   H2O + MNXM2527 → MNXM9 + MNXM89612  (cytosol_8)
   Genes: HLX50_04760 or HLX50_21875

41217. MNXR100345_c8
   H2O + MNXM727715 → 2 MNXM29  (cytosol_8)
   Genes: HLX50_07235 or HLX50_22625

41218. MNXR152180_c8
   H2O + MNXM739788 → MNXM29 + MNXM741664  (cytosol_8)
   Genes: HLX50_07235 or HLX50_22625

41219. MNXR100410_e8
   Sn-Glycero-3-phosphocholine + H2O → H+ + Glycerol 3-phosphate + Choline  (extracellular space)
   Genes: HLX50_13325

41220. MNXR145117_e8
   Glycerophosphoserine + H2O → H+ + Glycerol 3-phosphate + L-Serine  (extracellular space)
   Genes: HLX50_13325

41221. MNXR189644_e8
   Sn-Glycero-3-phospho-1-inositol + H2O → H+ + Myo-Inositol + Glycerol 3-phosphate  (extracellular space)

41222. MNXR100136_e8
   Reduced glutathione + H2O → Cys Gly + L-Glutamate  (extracellular space)
   Genes: HLX50_21825

41223. MNXR101011_c8
   H2O + MNXM4026 → MNXM741173 + MNXM1105732  (cytosol_8)
   Genes: HLX50_07235 or HLX50_22625

41224. MNXR101187_c8
   H2O + MNXM3448 → MNXM1 + MNXM1107900 + MNXM1106082  (cytosol_8)

41225. MNXR145114_c8
   H2O + MNXM1106082 → MNXM1 + MNXM66 + MNXM218  (cytosol_8)
   Genes: HLX50_08825

41226. MNXR101194_c8
   H2O + MNXM3453 → MNXM1 + MNXM1107900 + MNXM1106891  (cytosol_8)

41227. MNXR145560_e8
   Two linked disacharide pentapeptide murein units (uncrosslinked, middle of chain) → D-Alanine + Two disacharide linked murein units, pentapeptide crosslinked tetrapeptide (A2pm->D-ala) (middle of chain)  (extracellular space)
   Genes: HLX50_12290 or HLX50_20600 or HLX50_21105 or HLX50_22315

41228. MNXR152188_e8
   Two linked disacharide pentapeptide murein units (uncrosslinked, middle of chain) → D-Alanyl-D-alanine + Two disacharide linked murein units, pentapeptide corsslinked tripeptide (A2pm->A2pm) (middle of chain)  (extracellular space)
   Genes: HLX50_12290 or HLX50_20600

41229. MNXR152190_e8
   Three linked disacharide pentapeptide murein units (uncrosslinked, middle of chain) → 2 D-Alanine + Three disacharide linked murein units (pentapeptide crosslinked tetrapeptide (A2pm->D-ala) tetrapeptide corsslinked tetrapeptide (A2pm->D-ala)) (middle of chain)  (extracellular space)
   Genes: HLX50_12290 or HLX50_20600 or HLX50_22315

41230. MNXR145562_e8
   Two linked disacharide pentapeptide murein units (uncrosslinked, middle of chain) + H2O → D-Alanine + Two linked disacharide pentapeptide and tetrapeptide murein units (uncrosslinked, middle of chain)  (extracellular space)
   Genes: HLX50_12125 or HLX50_19575 or HLX50_21120

41231. MNXR152206_e8
   Two linked disacharide pentapeptide murein units (uncrosslinked, middle of chain) + H2O → D-Alanyl-D-alanine + Two linked disacharide pentapeptide and tripeptide murein units (uncrosslinked, middle of chain)  (extracellular space)
   Genes: HLX50_18850

41232. MNXR102560_e8
   Phosphatidylglycerophosphate (didodecanoyl, n-C12:0) + H2O → Phosphatidylglycerol (didodecanoyl, n-C12:0) + Phosphate  (extracellular space)
   Genes: HLX50_22250

41233. MNXR102561_e8
   Phosphatidylglycerophosphate (ditetradecanoyl, n-C14:0) + H2O → Phosphatidylglycerol (ditetradecanoyl, n-C14:0) + Phosphate  (extracellular space)
   Genes: HLX50_22250

41234. MNXR102562_e8
   Phosphatidylglycerophosphate (ditetradec-7-enoyl, n-C14:1) + H2O → Phosphatidylglycerol (ditetradec-7-enoyl, n-C14:1) + Phosphate  (extracellular space)
   Genes: HLX50_22250

41235. MNXR145980_e8
   Phosphatidylglycerophosphate (dihexadecanoyl, n-C16:0) + H2O → Phosphatidylglycerol (dihexadecanoyl, n-C16:0) + Phosphate  (extracellular space)
   Genes: HLX50_22250

41236. MNXR145982_e8
   Phosphatidylglycerophosphate (dihexadec-9-enoyl, n-C16:1) + H2O → Phosphatidylglycerol (dihexadec-9-enoyl, n-C16:1) + Phosphate  (extracellular space)
   Genes: HLX50_22250

41237. MNXR145984_e8
   Phosphatidylglycerophosphate (dioctadecanoyl, n-C18:0) + H2O → Phosphatidylglycerol (dioctadecanoyl, n-C18:0) + Phosphate  (extracellular space)
   Genes: HLX50_22250

41238. MNXR102567_e8
   Phosphatidylglycerophosphate (dioctadec-11-enoyl, n-C18:1) + H2O → Phosphatidylglycerol (dioctadec-11-enoyl, n-C18:1) + Phosphate  (extracellular space)
   Genes: HLX50_22250

41239. MNXR102974_e8
   Phosphatidylethanolamine (didodecanoyl, n-C12:0) + H2O → H+ + Dodecanoate (n-C12:0) + MNXM34808  (extracellular space)
   Genes: HLX50_06685

41240. MNXR102975_e8
   Phosphatidylethanolamine (ditetradecanoyl, n-C14:0) + H2O → H+ + Tetradecanoate (n-C14:0) + 2-Acyl-sn-glycero-3-phosphoethanolamine (n-C14:0)  (extracellular space)
   Genes: HLX50_06685

41241. MNXR102976_e8
   Phosphatidylethanolamine (ditetradec-7-enoyl, n-C14:1) + H2O → H+ + Tetradecenoate (n-C14:1) + MNXM3447  (extracellular space)
   Genes: HLX50_06685

41242. MNXR102977_e8
   Phosphatidylethanolamine (dihexadecanoyl, n-C16:0) + H2O → H+ + Hexadecanoate (n-C16:0) + 2-Acyl-sn-glycero-3-phosphoethanolamine (n-C16:0)  (extracellular space)
   Genes: HLX50_06685

41243. MNXR102978_e8
   Phosphatidylethanolamine (dihexadec-9enoyl, n-C16:1) + H2O → H+ + Hexadecenoate (n-C16:1) + 2-Acyl-sn-glycero-3-phosphoethanolamine (n-C16:1)  (extracellular space)
   Genes: HLX50_06685

41244. MNXR146078_e8
   Phosphatidylethanolamine (dioctadecanoyl, n-C18:0) + H2O → H+ + Octadecanoate (n-C18:0) + 2-Acyl-sn-glycero-3-phosphoethanolamine (n-C18:0)  (extracellular space)
   Genes: HLX50_06685

41245. MNXR102980_e8
   Phosphatidylethanolamine (dioctadec-11-enoyl, n-C18:1) + H2O → H+ + Octadecenoate (n-C18:1) + 2-Acyl-sn-glycero-3-phosphoethanolamine (n-C18:1)  (extracellular space)
   Genes: HLX50_06685

41246. MNXR102996_e8
   Phosphatidylethanolamine (didodecanoyl, n-C12:0) + H2O → H+ + 1-Acyl-sn-glycero-3-phosphoethanolamine (n-C12:0) + Dodecanoate (n-C12:0)  (extracellular space)
   Genes: HLX50_06685

41247. MNXR102998_e8
   Phosphatidylethanolamine (ditetradec-7-enoyl, n-C14:1) + H2O → H+ + Tetradecenoate (n-C14:1) + 1-Acyl-sn-glycero-3-phosphoethanolamine (n-C14:1)  (extracellular space)
   Genes: HLX50_06685

41248. MNXR103000_e8
   Phosphatidylethanolamine (dihexadec-9enoyl, n-C16:1) + H2O → H+ + Hexadecenoate (n-C16:1) + 1-Acyl-sn-glycero-3-phosphoethanolamine (n-C16:1)  (extracellular space)
   Genes: HLX50_06685

41249. MNXR162427_e8
   MNXM1092967 → MNXM1094076  (extracellular space)

41250. MNXR188834_c8
   H2O + MNXM1104119 → MNXM1105760 + MNXM733066  (cytosol_8)

41251. MNXR192384_e8
   Trehalose + H2O → 2 D-Glucose  (extracellular space)

41252. MNXR146667_e8
   H2O + MNXM1137672 → H+ + Phosphate + MNXM733031  (extracellular space)
   Genes: HLX50_02955

41253. MNXR190172_c8
   H2O + MNXM1106005 → 2 MNXM1105935  (cytosol_8)

41254. MNXR95815_c8
   H2O + MNXM4428 → MNXM26 + MNXM729302  (cytosol_8)
   Genes: HLX50_17435

41255. MNXR102543_c8
   H2O + MNXM2074 → MNXM9 + MNXM222  (cytosol_8)
   Genes: HLX50_04835

41256. MNXR100339_c8
   MNXM232 + MNXM222 → MNXM191 + MNXM69  (cytosol_8)
   Genes: HLX50_21235 and HLX50_21240 and HLX50_21245

41257. MNXR99706_c8
   H2O + MNXM739483 → MNXM1 + MNXM729595 + MNXM737340  (cytosol_8)
   Genes: HLX50_08155

41258. MNXR126095_c8
   H2O + MNXM892 → 2 MNXM1 + MNXM9 + MNXM727604  (cytosol_8)

41259. MNXR147685_c8
   MNXM1836 → H2O + MNXM727325  (cytosol_8)
   Genes: HLX50_21060

41260. MNXR103265_c8
   H2O + MNXM4752 → MNXM9 + MNXM694  (cytosol_8)
   Genes: HLX50_20500

41261. MNXR105353_c8
   H2O + MNXM3867 → MNXM9 + MNXM526  (cytosol_8)
   Genes: HLX50_03305 or HLX50_10805

41262. MNXR99957_c8
   MNXM1734 → H2O + MNXM1627  (cytosol_8)
   Genes: HLX50_21060

41263. MNXR102070_c8
   2 H2O + MNXM1746 → MNXM729302 + MNXM383  (cytosol_8)
   Genes: HLX50_08055

41264. MNXR154639_c8
   H2O + MNXM2239 → MNXM729302 + MNXM383  (cytosol_8)
   Genes: HLX50_17435

41265. MNXR154640_c8
   H2O + MNXM2617 → MNXM729302 + MNXM1312  (cytosol_8)
   Genes: HLX50_17435

41266. MNXR148109_c8
   H2O + MNXM1105905 → 2 MNXM1 + MNXM727276 + MNXM1105919  (cytosol_8)
   Genes: HLX50_05380

41267. MNXR148201_c8
   H2O + MNXM1104129 → MNXM1105934 + MNXM732114  (cytosol_8)

41268. MNXR148588_c8
   H2O + MNXM1104521 → MNXM1105934 + MNXM729462  (cytosol_8)

41269. MNXR109509_c8
   2 H2O + MNXM4430 → MNXM729302 + MNXM728199  (cytosol_8)
   Genes: HLX50_05200

41270. MNXR109513_c8
   H2O + MNXM30800 → MNXM1 + MNXM1107795 + MNXM728199  (cytosol_8)
   Genes: HLX50_16370 or HLX50_17350

41271. MNXR191991_c8
   MNXM1107905 → MNXM1106156 + MNXM13  (cytosol_8)
   Genes: HLX50_10095

41272. MNXR95816_c8
   H2O + MNXM3208 → MNXM729302 + MNXM728199  (cytosol_8)
   Genes: HLX50_17435

41273. MNXR109682_c8
   H2O + MNXM1545 → MNXM729302 + MNXM1122  (cytosol_8)
   Genes: HLX50_02435 or HLX50_07695

41274. MNXR109702_c8
   H2O + MNXM1092627 → MNXM729302 + MNXM217  (cytosol_8)
   Genes: HLX50_17435

41275. MNXR109703_c8
   2 H2O + MNXM3919 → MNXM729302 + MNXM217  (cytosol_8)
   Genes: HLX50_08055

41276. MNXR192341_c8
   MNXM1107793 → MNXM741356  (cytosol_8)
   Genes: HLX50_11275

41277. MNXR125932_c8
   H2O + MNXM1104465 → 2 MNXM1 + MNXM727276 + MNXM738432  (cytosol_8)
   Genes: HLX50_02025

41278. MNXR149859_c8
   H2O + MNXM737914 → MNXM1 + MNXM9 + MNXM730849  (cytosol_8)
   Genes: HLX50_10805

41279. MNXR106363_c8
   H2O + MNXM7311 → 2 MNXM95327  (cytosol_8)
   Genes: HLX50_04495 or HLX50_04930 or HLX50_19460

41280. MNXR148454_c8
   H2O + MNXM731274 → MNXM729302 + MNXM739620  (cytosol_8)
   Genes: HLX50_17435

41281. MNXR135277_c8
   H2O + MNXM734337 → MNXM741173 + MNXM726751  (cytosol_8)
   Genes: HLX50_21825

41282. MNXR148549_c8
   H2O + MNXM97270 → MNXM490899 + MNXM728358  (cytosol_8)
   Genes: HLX50_04320

41283. MNXR148823_c8
   H2O + MNXM727115 → MNXM1105934 + MNXM737637  (cytosol_8)

41284. MNXR189594_c8
   H2O + MNXM5970 → MNXM1104679 + MNXM88342  (cytosol_8)

41285. MNXR188754_c8
   H2O + MNXM1103962 → 2 MNXM1 + MNXM727276 + MNXM2976  (cytosol_8)

41286. MNXR153479_c8
   H2O + MNXM741812 → 2 MNXM1 + MNXM727276 + MNXM1108303  (cytosol_8)

41287. MNXR191312_c8
   H2O + MNXM1105681 → 2 MNXM1 + MNXM727276 + MNXM727959  (cytosol_8)

41288. MNXR190990_c8
   H2O + MNXM1104071 → 2 MNXM1 + MNXM727276 + MNXM3995  (cytosol_8)

41289. MNXR189199_c8
   H2O + MNXM1104037 → 2 MNXM1 + MNXM727276 + MNXM5607  (cytosol_8)

41290. MNXR146771_c8
   H2O + MNXM1104493 → 2 MNXM1 + MNXM727276 + MNXM1107770  (cytosol_8)

41291. MNXR111800_c8
   H2O + MNXM6129 → MNXM1 + MNXM11 + MNXM3196  (cytosol_8)
   Genes: HLX50_04495 or HLX50_04930 or HLX50_19460

41292. MNXR123344_c8
   H2O + MNXM40494 → MNXM1108206 + MNXM1105732  (cytosol_8)
   Genes: HLX50_07235

41293. MNXR123343_c8
   H2O + MNXM55287 → MNXM29 + MNXM738804  (cytosol_8)
   Genes: HLX50_07235

41294. MNXR140947_c8
   H2O + MNXM731366 → MNXM29 + MNXM1108206  (cytosol_8)
   Genes: HLX50_07235

41295. MNXR123345_c8
   H2O + MNXM40495 → MNXM37 + MNXM1105732  (cytosol_8)
   Genes: HLX50_07235

41296. MNXR123346_c8
   H2O + MNXM15783 → MNXM29 + MNXM1105732  (cytosol_8)
   Genes: HLX50_07235

41297. MNXR123347_c8
   H2O + MNXM40496 → MNXM1105732 + MNXM1107769  (cytosol_8)
   Genes: HLX50_07235

41298. MNXR123348_c8
   H2O + MNXM729872 → MNXM1105732 + MNXM1106761  (cytosol_8)
   Genes: HLX50_07235

41299. MNXR123351_c8
   H2O + MNXM55276 → MNXM29 + MNXM37  (cytosol_8)
   Genes: HLX50_07235

41300. MNXR173074_c8
   H2O + MNXM1106005 → 2 MNXM2138  (cytosol_8)

41301. MNXR107498_c8
   H2O + MNXM91795 → MNXM584  (cytosol_8)
   Genes: HLX50_11265

41302. MNXR173332_c8
   H2O + MNXM1105905 → 2 MNXM1 + MNXM727276 + MNXM1105920  (cytosol_8)
   Genes: HLX50_05380

41303. MNXR173336_c8
   H2O + MNXM1104129 → MNXM732114 + MNXM2543  (cytosol_8)

41304. MNXR169131_c8
   H2O + MNXM1104521 → MNXM729462 + MNXM2543  (cytosol_8)

41305. MNXR173393_c8
   H2O + MNXM727115 → MNXM737637 + MNXM2543  (cytosol_8)

41306. MNXR122463_c8
   H2O + MNXM11529 → MNXM9 + MNXM1108092  (cytosol_8)
   Genes: HLX50_03305 or HLX50_10805

41307. MNXR100410_c8
   H2O + MNXM367 → MNXM1 + MNXM66 + MNXM90  (cytosol_8)
   Genes: HLX50_08825 and HLX50_13325

41308. MNXR195409_c8
   H2O + MNXM1137716 → MNXM9 + MNXM1105941  (cytosol_8)
   Genes: HLX50_21875 and HLX50_04760

41309. MNXR135801_c8
   H2O + MNXM83848 → 2 MNXM1 + MNXM727276 + MNXM83847  (cytosol_8)
   Genes: HLX50_06460

41310. MNXR135887_c8
   H2O + MNXM146502 → MNXM1 + MNXM1106891 + MNXM83847  (cytosol_8)
   Genes: HLX50_20050

41311. MNXR189729_c8
   H2O + MNXM2063 → MNXM9 + MNXM1105941  (cytosol_8)
   Genes: HLX50_21875 and HLX50_04760

41312. MNXR106766_c8
   H2O + MNXM1106687 → MNXM1 + MNXM1101474 + MNXM1104823  (cytosol_8)
   Genes: HLX50_19370

41313. MNXR135882_c8
   H2O + MNXM146497 → MNXM1 + MNXM734941 + MNXM83847  (cytosol_8)
   Genes: HLX50_20050

41314. MNXR146201_c8
   MNXM728213 → H2O + MNXM555  (cytosol_8)

41315. MNXR135863_c8
   H2O + MNXM5490 → 2 MNXM1 + MNXM66 + MNXM83847  (cytosol_8)
   Genes: HLX50_20050

41316. MNXR154116_c12
   H2O + MNXM728642 → 2 MNXM1 + MNXM1105858 + MNXM1137670  (cytosol_12)
   Genes: HLV32_RS06300 or HLV32_RS07935

41317. MNXR95153_c12
   MNXM733515 → MNXM1093344  (cytosol_12)
   Genes: HLV32_RS12175

41318. MNXR190490_c12
   H2O + MNXM2806 → MNXM1105858 + MNXM376  (cytosol_12)
   Genes: HLV32_RS04315 or HLV32_RS06910 or HLV32_RS08205 or HLV32_RS11835

41319. MNXR109344_c12
   H2O + MNXM2806 → MNXM376 + MNXM1105856  (cytosol_12)
   Genes: HLV32_RS11835

41320. MNXR152897_c12
   H2O + MNXM739017 → MNXM59271 + MNXM3060  (cytosol_12)

41321. MNXR190619_c12
   H2O + MNXM3060 → MNXM1105935 + MNXM90585  (cytosol_12)
   Genes: HLV32_RS07555

41322. MNXR152962_c12_r
   MNXM90585 + MNXM1107672 → H2O + MNXM734073  (cytosol_12)
   Genes: HLV32_RS00900

41323. MNXR152962_c12
   H2O + MNXM734073 → MNXM90585 + MNXM1107672  (cytosol_12)
   Genes: HLV32_RS00900

41324. MNXR192675_c12_r
   MNXM3060 + MNXM1107672 → H2O + MNXM63489  (cytosol_12)
   Genes: HLV32_RS00900

41325. MNXR152895_c12
   H2O + MNXM63489 → MNXM1105935 + MNXM734072  (cytosol_12)
   Genes: HLV32_RS07555

41326. MNXR152961_c12
   H2O + MNXM734072 → MNXM1107671 + MNXM90585  (cytosol_12)

41327. MNXR152964_c12_r
   MNXM59271 + MNXM90585 → H2O + MNXM737949  (cytosol_12)
   Genes: HLV32_RS00900

41328. MNXR152964_c12
   H2O + MNXM737949 → MNXM59271 + MNXM90585  (cytosol_12)
   Genes: HLV32_RS00900

41329. MNXR192670_c12
   H2O + MNXM59271 → MNXM1105731 + MNXM1107671  (cytosol_12)
   Genes: HLV32_RS06055

41330. MNXR192675_c12
   H2O + MNXM63489 → MNXM3060 + MNXM1107672  (cytosol_12)
   Genes: HLV32_RS00900

41331. MNXR152899_c12
   H2O + MNXM739017 → MNXM1105731 + MNXM63489  (cytosol_12)
   Genes: HLV32_RS06055

41332. MNXR152901_c12
   H2O + MNXM739017 → MNXM1105935 + MNXM737948  (cytosol_12)
   Genes: HLV32_RS07555

41333. MNXR152965_c12
   H2O + MNXM737948 → MNXM1105731 + MNXM734072  (cytosol_12)
   Genes: HLV32_RS06055

41334. MNXR95815_c12
   H2O + MNXM4428 → MNXM26 + MNXM729302  (cytosol_12)
   Genes: HLV32_RS01915 or HLV32_RS09100

41335. MNXR137142_c12
   H2O + MNXM8670 → MNXM1 + MNXM29 + MNXM114  (cytosol_12)
   Genes: HLV32_RS00360

41336. MNXR154648_c12
   H2O + MNXM1094047 → MNXM741173 + MNXM114 + MNXM1107769  (cytosol_12)
   Genes: HLV32_RS00360

41337. MNXR154649_c12
   H2O + MNXM1093318 → MNXM29 + MNXM741173 + MNXM1106164  (cytosol_12)
   Genes: HLV32_RS00360

41338. MNXR154650_c12
   H2O + MNXM1093069 → 2 MNXM29 + MNXM37  (cytosol_12)
   Genes: HLV32_RS00360

41339. MNXR154651_c12
   H2O + MNXM1094117 → MNXM29 + MNXM741173 + MNXM737787  (cytosol_12)
   Genes: HLV32_RS00360

41340. MNXR151645_c12
   H2O + MNXM733261 → MNXM1 + MNXM1170  (cytosol_12)

41341. MNXR151156_c12
   H2O + MNXM1107797 → MNXM1105858 + MNXM1137670  (cytosol_12)
   Genes: HLV32_RS01995 or HLV32_RS04315 or HLV32_RS06910 or HLV32_RS08205 or HLV32_RS11835

41342. MNXR152136_e12
   H2O + MNXM730508 → D-Glucose + Methanol  (extracellular space)
   Genes: HLV32_RS10980

41343. MNXR96248_e12
   H2O + MNXM10816 → D-Glucose + Methanol  (extracellular space)
   Genes: HLV32_RS10980

41344. MNXR96704_c12
   H2O + MNXM1547 → MNXM1 + MNXM90 + MNXM58  (cytosol_12)
   Genes: HLV32_RS03625

41345. MNXR151670_e12
   Thiosulfate + Hydrogen cyanide → H+ + Thiocyanate + Sulfite  (extracellular space)
   Genes: HLV32_RS07190

41346. MNXR156131_c12
   H2O + MNXM1101175 → MNXM1092492  (cytosol_12)

41347. MNXR154161_c12
   H2O + MNXM1092492 → MNXM1 + MNXM26 + MNXM840  (cytosol_12)

41348. MNXR99130_c12
   H2O + MNXM2290 → MNXM1 + MNXM1107981 + MNXM727276  (cytosol_12)

41349. MNXR151192_c12
   H2O + MNXM1106135 → MNXM1 + MNXM1107900 + MNXM727276  (cytosol_12)
   Genes: HLV32_RS11120

41350. MNXR153570_c12
   H2O + MNXM725918 → MNXM1105858 + MNXM1105810  (cytosol_12)
   Genes: HLV32_RS02170 or HLV32_RS05230